Path2Models BMID000000141033: Cyanoamino acid metabolism
Organism: Pyrococcus horikoshii (strain ATCC 700860 / DSM 12428 / JCM 9974 / NBRC 100139 / OT-3)
8 reactions and 10 genes.
The model assigns no subsystems; reactions are grouped by the KEGG pathway of their KEGG reaction, so a group may be only a fragment of its pathway. Arrows are two-way because the pipeline did not curate directions.

reaction | equation | compartment | EC | gene rule | PMID
MNXR2619_i: 5,10-Methylenetetrahydrofolate:glycine hydroxymethyltransferase | (6R)-5,10-methylenetetrahydrofolate + H2O + glycine <-> L-serine + (6S)-5,6,7,8-tetrahydrofolate | intracellular | 2.1.2.1 | PH_RS07805 [PH1654] or gcvT [PH1146] or MetaCyc_GJWR_1654_MONOMER | -
MNXR22682_i: RXN-5341.c | H2O + linamarin <-> beta-D-glucose + 2-hydroxy-2-methylpropanenitrile | intracellular | 3.2.1.21 | PH_RS01630 [PH0366] or MetaCyc_GJWR_342_MONOMER | -
MNXR23958_i: RXN-9674.c | beta-D-glucose + (2R)-2-hydroxy-2-methylbutanenitrile <-> lotaustralin + H2O | intracellular | 3.2.1.21 | PH_RS01630 [PH0366] or MetaCyc_GJWR_342_MONOMER | -
MNXR12066_i: RXN-9588.c | H2O + dhurrin <-> beta-D-glucose + (S)-4-hydroxymandelonitrile | intracellular | 3.2.1.-, 3.2.1.21 | PH_RS01630 [PH0366] | -
MNXR8496_i: amygdalin beta-glucosidase | H2O + (R)-amygdalin <-> (R)-prunasin + D-glucopyranose | intracellular | 3.2.1.117, 3.2.1.21 | PH_RS01630 [PH0366] | -
MNXR8497_i: (R)-Prunasin beta-D-glucohydrolase | H2O + (R)-prunasin <-> mandelonitrile + D-glucopyranose | intracellular | 3.2.1.118, 3.2.1.21 | PH_RS01630 [PH0366] | -
MNXR842_i: L-Asparagine amidohydrolase | NH4(+) + L-aspartate(1-) <-> L-asparagine zwitterion + H2O | intracellular | 3.5.1.1, 3.5.1.38, 3.5.5.4 | PH_RS00325 [PH0066] or asnB [PH1102] or MetaCyc_GJWR_68_MONOMER or MetaCyc_GJWR_223_MONOMER | -
MNXR844_i: L-aspartate:ammonia ligase (AMP-forming) | H(+) + diphosphate(3-) + AMP + L-asparagine zwitterion <-> NH4(+) + ATP + L-aspartate(1-) | intracellular | 6.3.1.1, 6.3.5.4 | PH_RS00325 [PH0066] or asnB [PH1102] or MetaCyc_GJWR_1091_MONOMER | -

Genes: PH_RS00325, asnB, MetaCyc_GJWR_68_MONOMER, MetaCyc_GJWR_223_MONOMER, PH_RS07805, gcvT, MetaCyc_GJWR_1654_MONOMER, PH_RS01630, MetaCyc_GJWR_342_MONOMER, MetaCyc_GJWR_1091_MONOMER